One subsystem of GCA_000742135.1 (dienerlab/2026_strain_course), a genome-scale metabolic model of an organism or community that the file does not name: 17 reactions and 2 genes.

reaction | equation | compartment | EC | gene rule | PMID
Acyl-CoA:2-acyl-sn-glycerol-3-phosphate O-acyltransferase | Acyl-CoA + 2-Acyl-sn-glycerol 3-phosphate → H+ + CoA + 1,2-diacyl-sn-glycerol 3-phosphate | cytosol | 2.3.1.51 | KN046818_1_3123 or KN046818_1_4661 | -
1-tetradecanoyl-sn-glycerol 3-phosphate O-acyltransferase (n-C12:0) | H+ + Dodecanoyl-ACP + 1-dodecanoyl-sn-glycerol 3-phosphate → ACP + 1,2-didodecanoyl-sn-glycerol 3-phosphate | cytosol | 2.3.1.51 | KN046818_1_3123 or KN046818_1_4661 | -
1-tetradecanoyl-sn-glycerol 3-phosphate O-acyltransferase (n-C14:0) | H+ + Myristoyl-ACP + 1-tetradecanoyl-sn-glycerol 3-phosphate ⇌ ACP + 1,2-ditetradecanoyl-sn-glycerol 3-phosphate | cytosol | 2.3.1.51 | KN046818_1_3123 or KN046818_1_4661 | -
1-tetradec-7-enoyl-sn-glycerol 3-phosphate O-acyltransferase (n-C14:1) | Tetradecenoyl-ACP + 1-tetradec-7-enoyl-sn-glycerol 3-phosphate → ACP + 1,2-ditetradec-7-enoyl-sn-glycerol 3-phosphate | cytosol | 2.3.1.51 | KN046818_1_3123 or KN046818_1_4661 | -
1-hexadecanoyl-sn-glycerol 3-phosphate O-acyltransferase (n-C16:0) | Palmitoyl-ACP + 1-hexadecanoyl-sn-glycerol 3-phosphate → ACP + 1,2-dihexadecanoyl-sn-glycerol 3-phosphate | cytosol | 2.3.1.51 | KN046818_1_3123 or KN046818_1_4661 | -
1-hexadec-7-enoyl-sn-glycerol 3-phosphate O-acyltransferase (n-C16:1) | Hexadecenoyl-ACP + 1-hexadec-9-enoyl-sn-glycerol 3-phosphate → ACP + 1,2-dihexadec-9-enoyl-sn-glycerol 3-phosphate | cytosol | 2.3.1.51 | KN046818_1_3123 or KN046818_1_4661 | -
1-octadecanoyl-sn-glycerol 3-phosphate O-acyltransferase (n-C18:0) | H+ + Octadecanoyl-ACP + 1-octadecanoyl-sn-glycerol 3-phosphate → ACP + 1,2-dioctadecanoyl-sn-glycerol 3-phosphate | cytosol | 2.3.1.51 | KN046818_1_3123 or KN046818_1_4661 | -
1-octadec-7-enoyl-sn-glycerol 3-phosphate O-acyltransferase (n-C18:1) | Octadecenoyl-ACP + 1-octadec-11-enoyl-sn-glycerol 3-phosphate → ACP + 1,2-dioctadec-11-enoyl-sn-glycerol 3-phosphate | cytosol | 2.3.1.51 | KN046818_1_3123 or KN046818_1_4661 | -
palmitoyl-1-acylglycerol-3-phosphate O-acyltransferase | Palmitoyl-CoA + 1-hexadecanoyl-sn-glycerol 3-phosphate → CoA + 1,2-dihexadecanoyl-sn-glycerol 3-phosphate | cytosol | 2.3.1.51 | KN046818_1_3123 or KN046818_1_4661 | -
myristoyl-1-acylglycerol-3-phosphate O-acyltransferase | H+ + Myristoyl-CoA + 1-tetradecanoyl-sn-glycerol 3-phosphate → CoA + 1,2-ditetradecanoyl-sn-glycerol 3-phosphate | cytosol | 2.3.1.51 | KN046818_1_3123 or KN046818_1_4661 | -
stearoyl-1-acylglycerol-3-phosphate O-acyltransferase | H+ + strcoa + 1-octadecanoyl-sn-glycerol 3-phosphate → CoA + 1,2-dioctadecanoyl-sn-glycerol 3-phosphate | cytosol | 2.3.1.51 | KN046818_1_3123 or KN046818_1_4661 | -
isoheptadecanoyl-1-acylglycerol-3-phosphate O-acyltransferase | fa11coa + 1-isoheptadecanoyl-sn-glycerol 3-phosphate → H+ + CoA + 1,2-diisoheptadecanoyl-sn-glycerol 3-phosphate | cytosol | 2.3.1.51 | KN046818_1_3123 or KN046818_1_4661 | -
anteisoheptadecanoyl-1-acylglycerol-3-phosphate O-acyltransferase | fa12coa + 1-anteisoheptadecanoyl-sn-glycerol 3-phosphate → H+ + CoA + 1,2-dianteisoheptadecanoyl-sn-glycerol 3-phosphate | cytosol | 2.3.1.51 | KN046818_1_3123 or KN046818_1_4661 | -
isotetradecanoyl-1-acylglycerol-3-phosphate O-acyltransferase | fa1coa + 1-isotetradecanoyl-sn-glycerol 3-phosphate → H+ + CoA + 1,2-diisotetradecanoyl-sn-glycerol 3-phosphate | cytosol | 2.3.1.51 | KN046818_1_3123 or KN046818_1_4661 | -
isopentadecanoyl-1-acylglycerol-3-phosphate O-acyltransferase | fa3coa + 1-isopentadecanoyl-sn-glycerol 3-phosphate → H+ + CoA + 1,2-diisopentadecanoyl-sn-glycerol 3-phosphate | cytosol | 2.3.1.51 | KN046818_1_3123 or KN046818_1_4661 | -
anteisopentadecanoyl-1-acylglycerol-3-phosphate O-acyltransferase | fa4coa + 1-anteisopentadecanoyl-sn-glycerol 3-phosphate → H+ + CoA + 1,2-dianteisopentadecanoyl-sn-glycerol 3-phosphate | cytosol | 2.3.1.51 | KN046818_1_3123 or KN046818_1_4661 | -
isohexadecanoyl-1-acylglycerol-3-phosphate O-acyltransferase | fa6coa + 1-isohexadecanoyl-sn-glycerol 3-phosphate → H+ + CoA + 1,2-diisohexadecanoyl-sn-glycerol 3-phosphate | cytosol | 2.3.1.51 | KN046818_1_3123 or KN046818_1_4661 | -

Genes: KN046818_1_3123, KN046818_1_4661

Subsystem: palmitoleate biosynthesis III (cyanobacteria)